One subsystem of MAG4 (Sahak212/metabolic_models), a genome-scale metabolic model of an organism or community that the file does not name: 4 reactions and 1 gene.

- Homocysteine + 5-Methyltetrahydropteroyltri-L-glutamate → L-Methionine + Tetrahydropteroyltri-L-glutamate in the cytosol. 5-Methyltetrahydropteroyltri-L-glutamate:L-homocysteine S-methyltransferase (EC 2.1.1.14), no gene assigned.
- H2O + ATP + L-Methionine → PPi + Phosphate + H+ + S-Adenosyl-L-methionine in the cytosol. ATP:L-methionine S-adenosyltransferase (EC 2.5.1.6, 2.4.2.13), encoded by contig_4_1407148_1405976.
- 5-Methyltetrahydropteroyltri-L-glutamate + Selenohomocysteine ⇌ Tetrahydropteroyltri-L-glutamate + Selenomethionine in the cytosol. 5-methyltetrahydropteroyltri-L-glutamate:L-selenohomocysteine Se-methyltransferase (EC 2.1.1.14), no gene assigned.
- H2O + ATP + Selenomethionine → PPi + Phosphate + H+ + Se-Adenosylselenomethionine in the cytosol. ATP:L-selenomethione S-adenosyltransferase (EC 2.5.1.6, 2.4.2.13), encoded by contig_4_1407148_1405976.

Subsystem: PWY-6151-GS